Lactobacillus ruminis SPM0211 (Tjmoutinho/Lactobacillus): Histidine metabolism
Organism: Ligilactobacillus ruminis SPM0211
13 reactions and 12 genes.
The model file names no subsystems; reactions are grouped by the subsystem or pathway that their identifiers have in BiGG, VMH, KEGG or MetaCyc, so a group may be only a fragment of its pathway.

1. 5-Amino-2-oxopentanoate:2-oxoglutarate aminotransferase, EC 2.6.1.9
   2-Oxoglutarate + L-histidinol-phosphate ⇌ L-Glutamate + imidazole acetol-phosphate  (cytosol)
   Genes: 1040964_._3_._peg_._1703

2. N-Formimino-L-glutamate formiminohydrolase, EC 3.5.3.8
   L-Glutamate + Formamide → H2O + N-Formimino-L-glutamate  (cytosol)
   Genes: 1040964_._3_._peg_._88

3. 5-Formiminotetrahydrofolate:L-glutamate N-formiminotransferase, EC 2.1.2.5
   L-Glutamate + 5-Formiminotetrahydrofolate ⇌ Tetrahydrofolate + N-Formimino-L-glutamate  (cytosol)
   Genes: 1040964_._3_._peg_._484

4. 1-(5-phospho-D-ribosyl)-ATP:diphosphate phospho-alpha-D-ribosyl-transferase, EC 2.4.2.17
   ATP + PRPP → PPi + H+ + Phosphoribosyl-ATP  (cytosol)
   Genes: 1040964_._3_._peg_._1712

5. Phosphoribosyl-ATP pyrophosphohydrolase, EC 3.6.1.31
   H2O + Phosphoribosyl-ATP → PPi + 2 H+ + Phosphoribosyl-AMP  (cytosol)
   Genes: 1040964_._3_._peg_._1704 and 1040964_._3_._peg_._1705

6. 1-(5-phospho-D-ribosyl)-AMP 1,6-hydrolase, EC 3.5.4.19
   H2O + Phosphoribosyl-AMP ⇌ phosphoribosylformiminoaicar-phosphate  (cytosol)
   Genes: 1040964_._3_._peg_._1704 and 1040964_._3_._peg_._1705

7. N-(5'-Phospho-D-ribosylformimino)-5-amino-1- (5''-phospho-D-ribosyl)-4-imidazolecarboxamide ketol-isomerase, EC 5.3.1.16
   H+ + phosphoribosylformiminoaicar-phosphate ⇌ phosphoribulosylformimino-AICAR-phosphate  (cytosol)
   Genes: 1040964_._3_._peg_._1707

8. Imidazole-glycerol-3-phosphate synthase, EC 2.4.2.-, 4.1.3.-, 4.3.2.10
   L-Glutamine + phosphoribulosylformimino-AICAR-phosphate → L-Glutamate + 2 H+ + D-erythro-imidazol-glycerol-phosphate + AICAR  (cytosol)
   Genes: 1040964_._3_._peg_._1706

9. D-erythro-1-(Imidazol-4-yl)glycerol 3-phosphate hydro-lyase, EC 4.2.1.19
   D-erythro-imidazol-glycerol-phosphate → H2O + imidazole acetol-phosphate  (cytosol)
   Genes: 1040964_._3_._peg_._1709

10. L-Histidinol-phosphate phosphohydrolase, EC 3.1.3.15
   H2O + L-histidinol-phosphate → Phosphate + L-Histidinol  (cytosol)
   Genes: 1040964_._3_._peg_._1713

11. L-Histidinol:NAD+ oxidoreductase, EC 1.1.1.23
   NAD + L-Histidinol ⇌ NADH + H+ + L-Histidinal  (cytosol)
   Genes: 1040964_._3_._peg_._1710 or 1040964_._3_._peg_._1710

12. L-Histidinal:NAD+ oxidoreductase, EC 1.1.1.23
   H2O + NAD + L-Histidinal → NADH + 2 H+ + L-Histidine  (cytosol)
   Genes: 1040964_._3_._peg_._1710 or 1040964_._3_._peg_._1710

13. N-Formyl-L-aspartate amidohydrolase, EC 3.5.1.15, 3.5.1.8
   H2O + N-Formyl-L-aspartate ⇌ L-Aspartate + Formate  (cytosol)
   Genes: 1040964_._3_._peg_._2190

Genes: 1040964_._3_._peg_._1703, 1040964_._3_._peg_._1712, 1040964_._3_._peg_._1713, 1040964_._3_._peg_._1710, 1040964_._3_._peg_._1704, 1040964_._3_._peg_._1705, 1040964_._3_._peg_._1707, 1040964_._3_._peg_._2190, 1040964_._3_._peg_._1706, 1040964_._3_._peg_._88, 1040964_._3_._peg_._1709, 1040964_._3_._peg_._484